Methanothermobacter_A_sp_ (MetabioinfomicsLab/Sanguineti_2025_code): seed.pwy134
Organism: an organism or community that the file does not name
4 reactions and 1 gene.

- D-glucose-6-phosphate ⇌ Inositol 3-phosphate in the cytosol. 1D-myo-inositol-3-phosphate lyase (isomerizing) (EC 5.5.1.4), encoded by mca_mca_bin_63425_contig_100051_2234_1158. KEGG R07324; MetaNetX MNXR101575.
- 6-O-phosphonato-alpha-D-glucopyranose ⇌ Inositol 3-phosphate in the cytosol. 1D-myo-inositol-3-phosphate lyase (isomerizing) (EC 5.5.1.4), encoded by mca_mca_bin_63425_contig_100051_2234_1158.
- beta-D-Glucose 6-phosphate ⇌ Inositol 3-phosphate in the cytosol. 1D-myo-inositol-3-phosphate lyase (isomerizing) (EC 5.5.1.4), encoded by mca_mca_bin_63425_contig_100051_2234_1158.
- H2O + D-glucose-6-phosphate → Phosphate + L-Inositol in the cytosol. myo-Inositol Synthesis (EC 5.5.1.4), encoded by mca_mca_bin_63425_contig_100051_2234_1158.